A KEGG organism pathway
Organism: Escherichia coli 55989 (EAEC) (Prokaryotes > Bacteria > Enterobacteria > Escherichia)
Projected from a reference pathway through KEGG orthologs, so not all of it need apply to this organism.

Reaction sequence 1
Step 1: L-Lysine => Cadaverine. L-Lysine <=> Cadaverine + CO2 (R00462, EC 4.1.1.18). Catalysed by lysine decarboxylase: ldcC (EC55989_0180), cadA (EC55989_4624).
Step 2: Cadaverine => 5-Aminopentanal. Cadaverine + 2-Oxoglutarate <=> 5-Aminopentanal + L-Glutamate (R12214, EC 2.6.1.82). Catalysed by putrescine aminotransferase: ygjG (EC55989_3487).
Step 3: 5-Aminopentanal => 5-Aminopentanoate. 5-Aminopentanal + NAD+ + H2O <=> 5-Aminopentanoate + NADH + H+ (R12215, EC 1.2.1.19). Catalysed by aminobutyraldehyde dehydrogenase: ydcW (EC55989_1576).
Step 4: 5-Aminopentanoate <=> 5-Oxopentanoate. 5-Aminopentanoate + 2-Oxoglutarate <=> 5-Oxopentanoate + L-Glutamate (R02274, EC 2.6.1.48). Catalysed by 4-aminobutyrate aminotransferase / (S)-3-amino-2-methylpropionate transaminase / 5-aminovalerate transaminase: gabT (EC55989_2930).
Step 5: 5-Oxopentanoate <=> Glutarate. 5-Oxopentanoate + NAD+ + H2O <=> Glutarate + NADH + H+ (R02401, EC 1.2.1.20). Catalysed by succinate-semialdehyde dehydrogenase / glutarate-semialdehyde dehydrogenase: gabD (EC55989_2929).
Step 6: Glutarate + 2-Oxoglutarate => (S)-2-Hydroxyglutarate + Succinate. Glutarate + 2-Oxoglutarate + Oxygen <=> (S)-2-Hydroxyglutarate + Succinate + CO2 (R12216, EC 1.14.11.64). Catalysed by glutarate dioxygenase: ygaT (EC55989_2927).
Step 7: (S)-2-Hydroxyglutarate => 2-Oxoglutarate. (S)-2-Hydroxyglutarate + Quinone <=> 2-Oxoglutarate + Hydroquinone (R12217, EC 1.1.5.13). Catalysed by (S)-2-hydroxyglutarate dehydrogenase: ygaF (EC55989_2928).

Reaction sequence 2 (genes listed for only part of it)
Step 1: L-Lysine => 5-Aminopentanamide. Reaction R00449. No gene is listed for this step.
Step 2: 5-Aminopentanamide => 5-Aminopentanoate. Reaction R02273. No gene is listed for this step.
Step 3: 5-Aminopentanoate <=> 5-Oxopentanoate. Reaction R02274 (gabT), as in step 4 of reaction sequence 1.
Step 4: 5-Oxopentanoate <=> Glutarate. Reaction R02401 (gabD), as in step 5 of reaction sequence 1.
Step 5: Glutarate + 2-Oxoglutarate => (S)-2-Hydroxyglutarate + Succinate. Reaction R12216 (ygaT), as in step 6 of reaction sequence 1.
Step 6: (S)-2-Hydroxyglutarate => 2-Oxoglutarate. Reaction R12217 (ygaF), as in step 7 of reaction sequence 1.
Step 7: From the product of step 4: Glutarate => Glutaryl-CoA. Reaction R13035. No gene is listed for this step.
Step 8: Glutaryl-CoA => Crotonoyl-CoA. Reaction R02488. No gene is listed for this step.
Step 9: Crotonoyl-CoA => (S)-3-Hydroxybutanoyl-CoA. (S)-3-Hydroxybutanoyl-CoA <=> Crotonoyl-CoA + H2O (R03026, EC 4.2.1.17). Catalysed by enoyl-CoA hydratase: paaF (EC55989_1529); 3-hydroxyacyl-CoA dehydrogenase / enoyl-CoA hydratase / 3-hydroxybutyryl-CoA epimerase: yfcX (EC55989_2585); 3-hydroxyacyl-CoA dehydrogenase / enoyl-CoA hydratase / 3-hydroxybutyryl-CoA epimerase / enoyl-CoA isomerase: fadB (EC55989_4321).
Step 10: (S)-3-Hydroxybutanoyl-CoA <=> Acetoacetyl-CoA. (S)-3-Hydroxybutanoyl-CoA + NAD+ <=> Acetoacetyl-CoA + NADH + H+ (R01975, EC 1.1.1.35). Catalysed by 3-hydroxyacyl-CoA dehydrogenase / enoyl-CoA hydratase / 3-hydroxybutyryl-CoA epimerase: yfcX; 3-hydroxyacyl-CoA dehydrogenase / enoyl-CoA hydratase / 3-hydroxybutyryl-CoA epimerase / enoyl-CoA isomerase: fadB.
Step 11: Acetoacetyl-CoA => Acetyl-CoA. 2 Acetyl-CoA <=> CoA + Acetoacetyl-CoA (R00238, EC 2.3.1.9). Catalysed by acetyl-CoA C-acetyltransferase: yqeF (EC55989_3121).

Further reactions
  L-Lysine <=> D-Lysine (R00460, EC 5.1.1.10). Catalysed by amino-acid racemase: ygeA (EC55989_3117).
  2-Oxoadipate => (R)-2-Hydroxyglutarate. 2-Oxoadipate + Oxygen <=> (R)-2-Hydroxyglutarate + CO2 (R13011, EC 1.13.11.93). Catalysed by 2-oxoadipate dioxygenase/decarboxylase: ydcJ (EC55989_1553).
  (R)-2-Hydroxyglutarate <=> 2-Oxoglutarate (R13036, EC 1.1.-.-). Catalysed by (R)-2-hydroxyglutarate dehydrogenase: ydiJ (EC55989_1854).
  [Dihydrolipoyllysine-residue succinyltransferase] S-glutaryldihydrolipoyllysine => Glutaryl-CoA. Glutaryl-CoA + Enzyme N6-(dihydrolipoyl)lysine <=> CoA + [Dihydrolipoyllysine-residue succinyltransferase] S-glutaryldihydrolipoyllysine (R02571, EC 2.3.1.61). Catalysed by 2-oxoglutarate dehydrogenase E2 component (dihydrolipoamide succinyltransferase): sucB (EC55989_0710).
  Enzyme N6-(dihydrolipoyl)lysine => Enzyme N6-(lipoyl)lysine. Enzyme N6-(dihydrolipoyl)lysine + NAD+ <=> Enzyme N6-(lipoyl)lysine + NADH + H+ (R07618, EC 1.8.1.4). Catalysed by dihydrolipoyl dehydrogenase: lpd (EC55989_0109).

This pathway is Lysine degradation - Escherichia coli 55989 (EAEC).
KEGG pathway eck00310
Class: Metabolism > Amino acid metabolism

Modules complete in this genome
  Lysine degradation, bacteria, L-lysine => succinate (M00956)
